A KEGG organism pathway
Organism: Lactobacillus kefiranofaciens subsp. kefiranofaciens (Prokaryotes > Bacteria > Bacilli > Lactobacillus) (part 2 of 3)
Projected from a reference pathway through KEGG orthologs, so not all of it need apply to this organism.

Reaction sequence 19:
9. L-Homocysteine <=> L-Methionine. 5-Methyltetrahydropteroyltri-L-glutamate + L-Homocysteine <=> Tetrahydropteroyltri-L-glutamate + L-Methionine (R04405, EC 2.1.1.14). Catalysed by 5-methyltetrahydropteroyltriglutamate--homocysteine methyltransferase: WANG_1786.

Reaction sequence 20:
1. L-Glutamine <=> Carbamoyl phosphate. 2 ATP + L-Glutamine + HCO3- + H2O <=> 2 ADP + Orthophosphate + L-Glutamate + Carbamoyl phosphate (R00575, EC 6.3.5.5). Catalysed by carbamoyl-phosphate synthase large subunit: carB2 (WANG_0339), carB1 (WANG_0528); carbamoyl-phosphate synthase small subunit: WANG_0338, WANG_0527.
2. Carbamoyl phosphate <=> N-Carbamoyl-L-aspartate. Carbamoyl phosphate + L-Aspartate <=> Orthophosphate + N-Carbamoyl-L-aspartate (R01397, EC 2.1.3.2). Catalysed by aspartate carbamoyltransferase catalytic subunit: pyrB (WANG_0336).
3. N-Carbamoyl-L-aspartate <=> (S)-Dihydroorotate. (S)-Dihydroorotate + H2O <=> N-Carbamoyl-L-aspartate (R01993, EC 3.5.2.3). Catalysed by dihydroorotase: pyrC (WANG_0337).
4. (S)-Dihydroorotate <=> Orotate. (S)-Dihydroorotate + Fumarate <=> Orotate + Succinate (R01867, EC 1.3.98.1). Catalysed by dihydroorotate dehydrogenase (fumarate): WANG_0334.
5. Orotate + 5-Phospho-alpha-D-ribose 1-diphosphate <=> Orotidine 5'-phosphate. Orotidine 5'-phosphate + Diphosphate <=> Orotate + 5-Phospho-alpha-D-ribose 1-diphosphate (R01870, EC 2.4.2.10). Catalysed by orotate phosphoribosyltransferase: pyrE (WANG_0332).
6. Orotidine 5'-phosphate <=> UMP. Orotidine 5'-phosphate <=> UMP + CO2 (R00965, EC 4.1.1.23). Catalysed by orotidine-5'-phosphate decarboxylase: WANG_0333.

Reaction sequence 21 (genes listed for only part of it):
1. Acetyl-CoA <=> Acetoacetyl-CoA. 2 Acetyl-CoA <=> CoA + Acetoacetyl-CoA (R00238, EC 2.3.1.9). Catalysed by acetyl-CoA C-acetyltransferase: WANG_1021.
2. Acetoacetyl-CoA + Acetyl-CoA <=> (S)-3-Hydroxy-3-methylglutaryl-CoA. (S)-3-Hydroxy-3-methylglutaryl-CoA + CoA <=> Acetyl-CoA + H2O + Acetoacetyl-CoA (R01978, EC 2.3.3.10). Catalysed by hydroxymethylglutaryl-CoA synthase: WANG_1019.
3. (S)-3-Hydroxy-3-methylglutaryl-CoA <=> (R)-Mevalonate. Reaction R02082. No gene is listed for this step.
4. (R)-Mevalonate <=> (R)-5-Phosphomevalonate. ATP + (R)-Mevalonate <=> ADP + (R)-5-Phosphomevalonate (R02245, EC 2.7.1.36). Catalysed by mevalonate kinase: WANG_0509.
5. (R)-5-Phosphomevalonate <=> (R)-5-Diphosphomevalonate. ATP + (R)-5-Phosphomevalonate <=> ADP + (R)-5-Diphosphomevalonate (R03245, EC 2.7.4.2). Catalysed by phosphomevalonate kinase: WANG_0507.
6. (R)-5-Diphosphomevalonate <=> Isopentenyl diphosphate. ATP + (R)-5-Diphosphomevalonate <=> ADP + Orthophosphate + Isopentenyl diphosphate + CO2 (R01121, EC 4.1.1.33). Catalysed by diphosphomevalonate decarboxylase: mvaD (WANG_0508).
7. Isopentenyl diphosphate <=> Dimethylallyl diphosphate (R01123, EC 5.3.3.2). Catalysed by isopentenyl-diphosphate Delta-isomerase: WANG_0506.

Reaction sequence 22 (genes listed for only part of it):
1. IMP <=> Xanthosine 5'-phosphate. IMP + NAD+ + H2O <=> Xanthosine 5'-phosphate + NADH + H+ (R01130, EC 1.1.1.205). Catalysed by IMP dehydrogenase: WANG_1822.
2. Xanthosine 5'-phosphate <=> GMP. ATP + Xanthosine 5'-phosphate + Ammonia <=> AMP + Diphosphate + GMP (R01230, EC 6.3.5.2). Catalysed by GMP synthase (glutamine-hydrolysing): guaA (WANG_1863). Alternatively: ATP + Xanthosine 5'-phosphate + L-Glutamine + H2O <=> AMP + Diphosphate + GMP + L-Glutamate (R01231, EC 6.3.5.2). Catalysed by GMP synthase (glutamine-hydrolysing): guaA.
3. GMP <=> GDP. ATP + GMP <=> ADP + GDP (R00332, EC 2.7.4.8). Catalysed by guanylate kinase: gmk (WANG_0388), gmk2 (WANG_1306).
4. GDP <=> GTP. Reaction R00330. No gene is listed for this step.

Reaction sequence 23 (genes listed for only part of it):
1. ADP <=> dADP. dADP + Thioredoxin disulfide + H2O <=> Thioredoxin + ADP (R02017, EC 1.17.4.1). Catalysed by ribonucleoside-diphosphate reductase alpha chain: WANG_1756; ribonucleoside-diphosphate reductase beta chain: nrdF (WANG_1311), nrdF (WANG_1754).
2. dADP <=> dATP. Reaction R01137. No gene is listed for this step.
3. New starting compound: GDP <=> dGDP. dGDP + Thioredoxin disulfide + H2O <=> GDP + Thioredoxin (R02019, EC 1.17.4.1). Catalysed by ribonucleoside-diphosphate reductase alpha chain: WANG_1756; ribonucleoside-diphosphate reductase beta chain: nrdF.
4. dGDP <=> dGTP. Reaction R01857. No gene is listed for this step.
5. New starting compound: CDP <=> dCDP. dCDP + Thioredoxin disulfide + H2O <=> Thioredoxin + CDP (R02024, EC 1.17.4.1). Catalysed by ribonucleoside-diphosphate reductase alpha chain: WANG_1756; ribonucleoside-diphosphate reductase beta chain: nrdF.
6. dCDP <=> dCTP. Reaction R02326. No gene is listed for this step.
7. New starting compound: UDP <=> dUDP. dUDP + Thioredoxin disulfide + H2O <=> Thioredoxin + UDP (R02018, EC 1.17.4.1). Catalysed by ribonucleoside-diphosphate reductase alpha chain: WANG_1756; ribonucleoside-diphosphate reductase beta chain: nrdF.
8. dUDP <=> dUTP. Reaction R02331. No gene is listed for this step.

Reaction sequence 24 (genes listed for only part of it):
1. UDP <=> dUDP. Reaction R02018 (WANG_1756, nrdF), as in step 7 of reaction sequence 23.
2. dUDP <=> dUTP. Reaction R02331. No gene is listed for this step.
3. dUTP <=> dUMP. dUTP + H2O <=> dUMP + Diphosphate (R02100, EC 3.6.1.23). Catalysed by dUTP diphosphatase: dut (WANG_0045).
4. dUMP <=> dTMP. dUMP + 5,10-Methylenetetrahydrofolate <=> Dihydrofolate + dTMP (R02101, EC 2.1.1.45). Catalysed by thymidylate synthase: thyA (WANG_0765).
5. dTMP <=> dTDP. ATP + dTMP <=> ADP + dTDP (R02094, EC 2.7.4.9). Catalysed by dTMP kinase: tmk (WANG_0078).
6. dTDP <=> dTTP. Reaction R02093. No gene is listed for this step.

Reaction sequence 25 (genes listed for only part of it):
1. IMP <=> N6-(1,2-Dicarboxyethyl)-AMP. GTP + IMP + L-Aspartate <=> GDP + Orthophosphate + N6-(1,2-Dicarboxyethyl)-AMP (R01135, EC 6.3.4.4). Catalysed by adenylosuccinate synthase: WANG_1422.
2. N6-(1,2-Dicarboxyethyl)-AMP <=> AMP. N6-(1,2-Dicarboxyethyl)-AMP <=> Fumarate + AMP (R01083, EC 4.3.2.2). Catalysed by adenylosuccinate lyase: WANG_1421.
3. AMP <=> ADP. ATP + AMP <=> 2 ADP (R00127, EC 2.7.4.3). Catalysed by adenylate kinase: adk (WANG_0016).
4. ADP <=> ATP. Reaction R00331. No gene is listed for this step.

Reaction sequence 26 (genes listed for only part of it):
1. UMP <=> UDP. ATP + UMP <=> ADP + UDP (R00158, EC 2.7.4.22). Catalysed by uridylate kinase: pyrH (WANG_0431).
2. UDP <=> UTP. Reaction R00156. No gene is listed for this step.
3. UTP <=> CTP. ATP + UTP + Ammonia <=> ADP + Orthophosphate + CTP (R00571, EC 6.3.4.2). Catalysed by CTP synthase: pyrG (WANG_1854). Alternatively: ATP + UTP + L-Glutamine + H2O <=> ADP + Orthophosphate + CTP + L-Glutamate (R00573, EC 6.3.4.2). Catalysed by CTP synthase: pyrG.
4. CTP <=> CDP. Reaction R00570. No gene is listed for this step.

Reaction sequence 27 (genes listed for only part of it):
1. L-Aspartate <=> Iminoaspartate. Reaction R00481 or R07410 or R07407. No gene is listed for this step.
2. Iminoaspartate <=> Quinolinate. Reaction R04292. No gene is listed for this step.
3. Quinolinate <=> Nicotinate D-ribonucleotide. Nicotinate D-ribonucleotide + Diphosphate + CO2 <=> Quinolinate + 5-Phospho-alpha-D-ribose 1-diphosphate (R03348, EC 2.4.2.19). Catalysed by nicotinate-nucleotide pyrophosphorylase (carboxylating): nadC (WANG_1781).
4. Nicotinate D-ribonucleotide <=> Deamino-NAD+. ATP + Nicotinate D-ribonucleotide <=> Diphosphate + Deamino-NAD+ (R03005, EC 2.7.7.18). Catalysed by nicotinate-nucleotide adenylyltransferase: nadD (WANG_0255).
5. Deamino-NAD+ <=> NAD+. ATP + Deamino-NAD+ + Ammonia <=> AMP + Diphosphate + NAD+ (R00189, EC 6.3.1.5). Catalysed by NAD+ synthase: nadE (WANG_1147).

Reaction sequence 28 (genes listed for only part of it):
1. L-Methionine <=> S-Adenosyl-L-methionine. Orthophosphate + Diphosphate + S-Adenosyl-L-methionine <=> ATP + L-Methionine + H2O (R00177, EC 2.5.1.6). Catalysed by S-adenosylmethionine synthetase: WANG_0152.
2. S-Adenosyl-L-methionine <=> S-Adenosyl-L-homocysteine. Reaction R10404. No gene is listed for this step.
3. S-Adenosyl-L-homocysteine <=> S-Ribosyl-L-homocysteine. S-Adenosyl-L-homocysteine + H2O <=> S-Ribosyl-L-homocysteine + Adenine (R00194, EC 3.2.2.9). Catalysed by adenosylhomocysteine nucleosidase: WANG_0827.
4. S-Ribosyl-L-homocysteine <=> L-Homocysteine. S-Ribosyl-L-homocysteine <=> (S)-4,5-Dihydroxypentane-2,3-dione + L-Homocysteine (R01291, EC 4.4.1.21). Catalysed by S-ribosylhomocysteine lyase: luxS (WANG_1326), WANG_1787.
5. L-Homocysteine <=> L-Cystathionine. Reaction R10305. No gene is listed for this step.
6. L-Cystathionine <=> L-Cysteine. Reaction R01001. No gene is listed for this step.

Reaction sequence 29 (genes listed for only part of it):
1. Ammonia <=> L-Glutamine. ATP + L-Glutamate + Ammonia <=> ADP + Orthophosphate + L-Glutamine (R00253, EC 6.3.1.2). Catalysed by glutamine synthetase: glnA (WANG_0283).
2. L-Glutamine <=> Carbamoyl phosphate. Reaction R00575 (carB2, carB1, WANG_0338, WANG_0527), as in step 1 of reaction sequence 20.
3. Carbamoyl phosphate <=> L-Citrulline. Carbamoyl phosphate + L-Ornithine <=> Orthophosphate + L-Citrulline (R01398, EC 2.1.3.3). Catalysed by ornithine carbamoyltransferase: WANG_0462.
4. L-Citrulline <=> N-(L-Arginino)succinate. Reaction R01954. No gene is listed for this step.
5. N-(L-Arginino)succinate <=> L-Arginine. Reaction R01086. No gene is listed for this step.
6. L-Arginine <=> CO2 + Ammonia. Reaction R13308. No gene is listed for this step.

Reaction sequence 30 (genes listed for only part of it):
1. Phosphatidate <=> CDP-diacylglycerol. CTP + Phosphatidate <=> Diphosphate + CDP-diacylglycerol (R01799, EC 2.7.7.41). Catalysed by phosphatidate cytidylyltransferase: WANG_0434.
2. CDP-diacylglycerol <=> Phosphatidylserine. Reaction R01800. No gene is listed for this step.
3. Phosphatidylserine <=> Phosphatidylethanolamine. Phosphatidylserine <=> Phosphatidylethanolamine + CO2 (R02055, EC 4.1.1.65). Catalysed by phosphatidylserine decarboxylase: WANG_0183.

Reaction sequence 31:
1. Starch <=> D-Glucose 1-phosphate. Starch + Orthophosphate <=> Amylose + D-Glucose 1-phosphate (R02111, EC 2.4.1.1). Catalysed by glycogen phosphorylase: WANG_0965.
2. D-Glucose 1-phosphate <=> D-Glucose 6-phosphate (R08639, EC 5.4.2.2). Catalysed by phosphoglucomutase: pgm2 (WANG_0963).

Further reactions:
* 3-Oxohexanoyl-CoA <=> Butanoyl-CoA + Acetyl-CoA. Acetyl-CoA + Butanoyl-CoA <=> CoA + 3-Oxohexanoyl-CoA (R01177, EC 2.3.1.9). Catalysed by acetyl-CoA C-acetyltransferase: WANG_1021.
* Fumarate <=> (S)-Malate. (S)-Malate <=> Fumarate + H2O (R01082, EC 4.2.1.2). Catalysed by fumarate hydratase, class II: fumC (WANG_0757).
* 2-Hydroxymuconate <=> gamma-Oxalocrotonate (R03966, EC 5.3.2.6). Catalysed by 4-oxalocrotonate tautomerase: WANG_0371.
* Acetaldehyde <=> Acetyl-CoA. Acetaldehyde + CoA + NAD+ <=> Acetyl-CoA + NADH + H+ (R00228, EC 1.2.1.10). Catalysed by acetaldehyde dehydrogenase / alcohol dehydrogenase: WANG_1197.
* 2-Hydroxy-5-methyl-cis,cis-muconate <=> 2-Oxo-5-methyl-cis-muconate (R05389, EC 5.3.2.6). Catalysed by 4-oxalocrotonate tautomerase: WANG_0371.
* Pyruvate <=> Phosphoenolpyruvate. ATP + Pyruvate + H2O <=> AMP + Phosphoenolpyruvate + Orthophosphate (R00199, EC 2.7.9.2). Catalysed by pyruvate, water dikinase: pps (WANG_0455).
* D-Erythrose 4-phosphate + Glycerone phosphate <=> Sedoheptulose 1,7-bisphosphate. Sedoheptulose 1,7-bisphosphate <=> Glycerone phosphate + D-Erythrose 4-phosphate (R01829, EC 4.1.2.13). Catalysed by fructose-bisphosphate aldolase, class II: WANG_0197.
* Dihydropteroate <=> Dihydrofolate. ATP + Dihydropteroate + L-Glutamate <=> ADP + Orthophosphate + Dihydrofolate (R02237, EC 6.3.2.12, 6.3.2.17). Catalysed by dihydrofolate synthase / folylpolyglutamate synthase: folC (WANG_0853).
* Dihydrofolate <=> Tetrahydrofolate. Tetrahydrofolate + NAD+ <=> Dihydrofolate + NADH + H+ (R00936, EC 1.5.1.3). Catalysed by dihydrofolate reductase: WANG_0764.
* Dihydrofolate <=> Tetrahydrofolate. Tetrahydrofolate + NADP+ <=> Dihydrofolate + NADPH + H+ (R00939, EC 1.5.1.3). Catalysed by dihydrofolate reductase: WANG_0764.
* 5'-Methylthioadenosine <=> 5-Methylthio-D-ribose. 5'-Methylthioadenosine + H2O <=> Adenine + 5-Methylthio-D-ribose (R01401, EC 3.2.2.9). Catalysed by adenosylhomocysteine nucleosidase: WANG_0827.
* 3-Methyl-2-oxobutanoic acid <=> L-Valine. L-Valine + 2-Oxoglutarate <=> 3-Methyl-2-oxobutanoic acid + L-Glutamate (R01214, EC 2.6.1.42). Catalysed by branched-chain amino acid aminotransferase: WANG_0372.
* (S)-3-Methyl-2-oxopentanoic acid <=> L-Isoleucine. L-Isoleucine + 2-Oxoglutarate <=> (S)-3-Methyl-2-oxopentanoic acid + L-Glutamate (R02199, EC 2.6.1.42). Catalysed by branched-chain amino acid aminotransferase: WANG_0372.
* 5-Oxopentanoate <=> Glutarate. 5-Oxopentanoate + NAD+ + H2O <=> Glutarate + NADH + H+ (R02401, EC 1.2.1.20). Catalysed by succinate-semialdehyde dehydrogenase / glutarate-semialdehyde dehydrogenase: WANG_1209.
* D-Glycerate <=> 2-Phospho-D-glycerate. D-Glycerate + ATP <=> 2-Phospho-D-glycerate + ADP (R08572, EC 2.7.1.165). Catalysed by glycerate 2-kinase: WANG_0934.
* L-Glutamate <=> L-Glutamyl-tRNA(Glu). tRNA(Glu) + L-Glutamate + ATP <=> L-Glutamyl-tRNA(Glu) + Diphosphate + AMP (R05578, EC 6.1.1.24). Catalysed by nondiscriminating glutamyl-tRNA synthetase: gltX (WANG_0047).
* Uridine <=> alpha-D-Ribose 1-phosphate. Uridine + Orthophosphate <=> Uracil + alpha-D-Ribose 1-phosphate (R01876, EC 2.4.2.2). Catalysed by pyrimidine-nucleoside phosphorylase: WANG_1761.
* Riboflavin <=> FMN. ATP + Riboflavin <=> ADP + FMN (R00549, EC 2.7.1.26). Catalysed by riboflavin kinase / FMN adenylyltransferase: WANG_0445.
* FMN <=> FAD. ATP + FMN <=> Diphosphate + FAD (R00161, EC 2.7.7.2). Catalysed by riboflavin kinase / FMN adenylyltransferase: WANG_0445.
* Adenylyl-[sulfur-carrier protein] <=> Thiocarboxy-[sulfur-carrier protein]. [Enzyme]-S-sulfanylcysteine + Adenylyl-[sulfur-carrier protein] + Reduced acceptor <=> AMP + Thiocarboxy-[sulfur-carrier protein] + [Enzyme]-cysteine + Acceptor (R07461, EC 2.8.1.4). Catalysed by tRNA uracil 4-sulfurtransferase: WANG_0874.
* 4-Amino-2-methyl-5-(phosphooxymethyl)pyrimidine <=> 4-Amino-5-hydroxymethyl-2-methylpyrimidine diphosphate. ATP + 4-Amino-2-methyl-5-(phosphooxymethyl)pyrimidine <=> ADP + 4-Amino-5-hydroxymethyl-2-methylpyrimidine diphosphate (R04509, EC 2.7.4.7). Catalysed by hydroxymethylpyrimidine/phosphomethylpyrimidine kinase: WANG_1402.
* 1,4-Dihydroxy-2-naphthoate + all-trans-Polyprenyl diphosphate <=> Demethylmenaquinol. all-trans-Polyprenyl diphosphate + 1,4-Dihydroxy-2-naphthoate <=> Demethylmenaquinol + Diphosphate + CO2 (R10757, EC 2.5.1.74). Catalysed by 1,4-dihydroxy-2-naphthoate polyprenyltransferase: menA (WANG_0161).
* Cob(II)yrinate a,c diamide <=> Adenosyl cobyrinate a,c diamide. 2 ATP + 2 Cob(II)yrinate a,c diamide + [Reduced NADPH---hemoprotein reductase] <=> 2 Triphosphate + 2 Adenosyl cobyrinate a,c diamide + [Oxidized NADPH---hemoprotein reductase] (R12184, EC 2.5.1.17). Catalysed by cob(I)alamin adenosyltransferase: WANG_1433.
* 4-Methylbenzyl alcohol <=> p-Tolualdehyde. 4-Methylbenzyl alcohol + NAD+ <=> p-Tolualdehyde + NADH + H+ (R05282, EC 1.1.1.90). Catalysed by aryl-alcohol dehydrogenase: adhC (WANG_0781).
* 2-Methylbenzyl alcohol <=> 2-Methylbenzaldehyde. 2-Methylbenzyl alcohol + NAD+ <=> 2-Methylbenzaldehyde + NADH + H+ (R05348, EC 1.1.1.90). Catalysed by aryl-alcohol dehydrogenase: adhC.
* 3-Methylbenzyl alcohol <=> 3-Methylbenzaldehyde. 3-Methylbenzyl alcohol + NAD+ <=> 3-Methylbenzaldehyde + NADH + H+ (R05347, EC 1.1.1.90). Catalysed by aryl-alcohol dehydrogenase: adhC.
* L-Leucine <=> 4-Methyl-2-oxopentanoate. L-Leucine + 2-Oxoglutarate <=> 4-Methyl-2-oxopentanoate + L-Glutamate (R01090, EC 2.6.1.42). Catalysed by branched-chain amino acid aminotransferase: WANG_0372.
* Oxaloacetate <=> Phosphoenolpyruvate. ATP + Oxaloacetate <=> ADP + Phosphoenolpyruvate + CO2 (R00341, EC 4.1.1.49). Catalysed by phosphoenolpyruvate carboxykinase (ATP): pckA (WANG_1191).
* D-Fructose 6-phosphate <=> D-Mannose 6-phosphate. D-Mannose 6-phosphate <=> D-Fructose 6-phosphate (R00772, EC 5.3.1.8). Catalysed by mannose-6-phosphate isomerase: WANG_0919.
* D-Glyceraldehyde 3-phosphate + Pyruvate <=> 1-Deoxy-D-xylulose 5-phosphate. Pyruvate + D-Glyceraldehyde 3-phosphate <=> 1-Deoxy-D-xylulose 5-phosphate + CO2 (R05636, EC 2.2.1.7). Catalysed by 1-deoxy-D-xylulose-5-phosphate synthase: WANG_0055.
* Anthraniloyl-CoA <=> 2-Methylquinolin-4-ol. Anthraniloyl-CoA + 2 Malonyl-CoA <=> 2-Methylquinolin-4-ol + 3 CO2 + 3 CoA (R12049, EC 2.3.1.-). Catalysed by acyl carrier protein: acpP (WANG_0404), WANG_1766.
* 5,10-Methylenetetrahydrofolate <=> 5-Methyltetrahydrofolate. 5-Methyltetrahydrofolate + NAD+ <=> 5,10-Methylenetetrahydrofolate + NADH + H+ (R07168, EC 1.5.1.54). Catalysed by methylenetetrahydrofolate reductase (NADH): WANG_1785.
* Adenosine <=> Inosine. Adenosine + H2O <=> Inosine + Ammonia (R01560, EC 3.5.4.4). Catalysed by adenosine deaminase: add (WANG_0252).
* Thiamin monophosphate <=> Thiamine. Thiamin monophosphate + H2O <=> Thiamine + Orthophosphate (R02135, EC 3.1.3.100). Catalysed by ribosome biogenesis GTPase / thiamine phosphate phosphatase: rsgA (WANG_0395).
* Thiamine <=> Thiamin diphosphate. ATP + Thiamine <=> AMP + Thiamin diphosphate (R00619, EC 2.7.6.2). Catalysed by thiamine pyrophosphokinase: WANG_0397.
* Reduced FMN <=> FMN. Reduced FMN + NAD+ <=> FMN + NADH + H+ (R05705, EC 1.5.1.36). Catalysed by flavin reductase (NADH) subunit 1: WANG_1372; flavin reductase (NADH) subunit 2: WANG_1371.
* Decaprenol phosphate + UDP-N-acetyl-D-glucosamine <=> GlcNAc-pyrophosphoryldecaprenol. UDP-N-acetyl-D-glucosamine + Decaprenol phosphate <=> UMP + GlcNAc-pyrophosphoryldecaprenol (R12075, EC 2.7.8.35). Catalysed by UDP-GlcNAc:undecaprenyl-phosphate/decaprenyl-phosphate GlcNAc-1-phosphate transferase: WANG_0982.
* 2-Oxo-2,3-dihydrofuran-5-acetate <=> 3-Oxoadipate. 2-Oxo-2,3-dihydrofuran-5-acetate + H2O <=> 3-Oxoadipate (R02991, EC 3.1.1.24). Catalysed by 3-oxoadipate enol-lactonase: WANG_0749.
* 1-Acyl-sn-glycerol 3-phosphate <=> Phosphatidate. Phosphatidate + CoA <=> 1-Acyl-sn-glycerol 3-phosphate + Acyl-CoA (R02241, EC 2.3.1.51). Catalysed by 1-acyl-sn-glycerol-3-phosphate acyltransferase: WANG_0427.
* 4-Amino-5-hydroxymethyl-2-methylpyrimidine <=> 4-Amino-2-methyl-5-(phosphooxymethyl)pyrimidine. ATP + 4-Amino-5-hydroxymethyl-2-methylpyrimidine <=> ADP + 4-Amino-2-methyl-5-(phosphooxymethyl)pyrimidine (R03471, EC 2.7.1.49). Catalysed by hydroxymethylpyrimidine/phosphomethylpyrimidine kinase: WANG_1402.
* Succinate semialdehyde <=> Succinate. Succinate semialdehyde + NAD+ + H2O <=> Succinate + NADH + H+ (R00713, EC 1.2.1.16). Catalysed by succinate-semialdehyde dehydrogenase / glutarate-semialdehyde dehydrogenase: WANG_1209.
* Succinate semialdehyde <=> Succinate. Succinate semialdehyde + NADP+ + H2O <=> Succinate + NADPH + H+ (R00714, EC 1.2.1.16, 1.2.1.79). Catalysed by succinate-semialdehyde dehydrogenase / glutarate-semialdehyde dehydrogenase: WANG_1209.
* alpha-D-Glucose 6-phosphate <=> D-Glucose 1-phosphate. D-Glucose 1-phosphate <=> alpha-D-Glucose 6-phosphate (R00959, EC 5.4.2.2). Catalysed by phosphoglucomutase: pgm2.
* Benzyl alcohol <=> Benzaldehyde. Benzyl alcohol + NAD+ <=> Benzaldehyde + NADH + H+ (R01763, EC 1.1.1.90). Catalysed by aryl-alcohol dehydrogenase: adhC.
* L-Ornithine <=> Putrescine. L-Ornithine <=> Putrescine + CO2 (R00670, EC 4.1.1.17). Catalysed by ornithine decarboxylase: WANG_0676.
* UDP-N-acetyl-alpha-D-glucosamine <=> UDP-N-acetyl-D-mannosamine (R00420, EC 5.1.3.14). Catalysed by UDP-N-acetylglucosamine 2-epimerase (non-hydrolysing): WANG_1027.
* D-Ribose 5-phosphate <=> 5-Phospho-alpha-D-ribose 1-diphosphate. ATP + D-Ribose 5-phosphate <=> AMP + 5-Phospho-alpha-D-ribose 1-diphosphate (R01049, EC 2.7.6.1). Catalysed by ribose-phosphate pyrophosphokinase: WANG_1687, WANG_1848.
* Malonyl-[acyl-carrier protein] + Hexadecanoyl-[acp] <=> 3-Oxostearoyl-[acp]. Hexadecanoyl-[acp] + Malonyl-[acyl-carrier protein] <=> 3-Oxostearoyl-[acp] + Acyl-carrier protein + CO2 (R07762, EC 2.3.1.179). Catalysed by 3-oxoacyl-[acyl-carrier-protein] synthase II: WANG_1079, WANG_1769.
* 3-Oxostearoyl-[acp] <=> (3R)-3-Hydroxyoctadecanoyl-[acyl-carrier protein]. 3-Oxostearoyl-[acp] + NADPH + H+ <=> (3R)-3-Hydroxyoctadecanoyl-[acyl-carrier protein] + NADP+ (R07763, EC 1.1.1.100). Catalysed by 3-oxoacyl-[acyl-carrier protein] reductase: WANG_0987, WANG_1768.
* (3R)-3-Hydroxyoctadecanoyl-[acyl-carrier protein] <=> (2E)-Octadecenoyl-[acp]. (3R)-3-Hydroxyoctadecanoyl-[acyl-carrier protein] <=> (2E)-Octadecenoyl-[acp] + H2O (R07764, EC 2.3.1.-, 4.2.1.-). Catalysed by 3-hydroxyacyl-[acyl-carrier-protein] dehydratase: WANG_1763, WANG_1771.
* (2E)-Octadecenoyl-[acp] <=> Octadecanoyl-[acyl-carrier protein]. (2E)-Octadecenoyl-[acp] + NADH + H+ <=> Octadecanoyl-[acyl-carrier protein] + NAD+ (R07765, EC 1.3.1.9). Catalysed by enoyl-[acyl-carrier protein] reductase I: WANG_1775.
* CoA <=> Acyl-carrier protein. CoA + Apo-[acyl-carrier protein] <=> Adenosine 3',5'-bisphosphate + Acyl-carrier protein (R01625, EC 2.7.8.7). Catalysed by holo-[acyl-carrier protein] synthase: acpS (WANG_1881).
* Propanoyl-CoA <=> Propanoyl phosphate. Propanoyl-CoA + Orthophosphate <=> Propanoyl phosphate + CoA (R00921, EC 2.3.1.8). Catalysed by phosphate acetyltransferase: eutD.
* L-Glutamate <=> L-Glutamine. L-Glutamine + H2O <=> L-Glutamate + Ammonia (R00256, EC 3.5.1.2, 6.3.5.5). Catalysed by carbamoyl-phosphate synthase large subunit: carB2, carB1; carbamoyl-phosphate synthase small subunit: WANG_0338, WANG_0527; phosphoribosylformylglycinamidine synthase subunit PurQ / glutaminase: WANG_1541.
* L-Glutamate <=> D-Glutamate (R00260, EC 5.1.1.3). Catalysed by glutamate racemase: murI (WANG_0129).
* Pyridoxine <=> Pyridoxine phosphate. ATP + Pyridoxine <=> ADP + Pyridoxine phosphate (R01909, EC 2.7.1.35). Catalysed by pyridoxine kinase: WANG_0668.
* Ammonia <=> Carbamoyl phosphate. ATP + Ammonia + HCO3- <=> ADP + Carbamoyl phosphate + H2O (R00150, EC 2.7.2.2). Catalysed by carbamate kinase: WANG_0463.
* L-Aspartate <=> D-Aspartate (R00491, EC 5.1.1.13). Catalysed by aspartate racemase: racD (WANG_1355).
* Acetyl phosphate <=> Acetate. Acetyl phosphate + H2O <=> Acetate + Orthophosphate (R00317, EC 3.6.1.7). Catalysed by acylphosphatase: acyP (WANG_0264).
* Pyruvate <=> (S)-Lactate. (S)-Lactate + NAD+ <=> Pyruvate + NADH + H+ (R00703, EC 1.1.1.27). Catalysed by L-lactate dehydrogenase: ldh3 (WANG_0270), ldh (WANG_0755), ldh1 (WANG_1884).
* Pyruvate <=> (R)-Lactate. (R)-Lactate + NAD+ <=> Pyruvate + NADH + H+ (R00704, EC 1.1.1.28). Catalysed by D-lactate dehydrogenase: WANG_1627.
* Pyruvate <=> L-Cysteine. L-Cysteine + H2O <=> Hydrogen sulfide + Pyruvate + Ammonia (R00782, EC 4.4.1.13). Catalysed by cysteine-S-conjugate beta-lyase: patB.
* L-Cystine <=> Thiocysteine. L-Cystine + H2O <=> Pyruvate + Ammonia + Thiocysteine (R02408, EC 4.4.1.13). Catalysed by cysteine-S-conjugate beta-lyase: patB.
* D-Alanine <=> D-Alanyl-D-alanine. ATP + 2 D-Alanine <=> ADP + Orthophosphate + D-Alanyl-D-alanine (R01150, EC 6.3.2.4). Catalysed by D-alanine-D-alanine ligase: ddl (WANG_1693).
* D-Alanine <=> O-D-Alanyl-poly(ribitol phosphate). ATP + D-Alanine + Poly(ribitol phosphate) <=> AMP + Diphosphate + O-D-Alanyl-poly(ribitol phosphate) (R02718, EC 6.1.1.13). Catalysed by D-alanine--poly(phosphoribitol) ligase subunit 1: WANG_1587; D-alanine--poly(phosphoribitol) ligase subunit 2: WANG_1589.
* L-Cysteine + [Enzyme]-cysteine <=> [Enzyme]-S-sulfanylcysteine. [Enzyme]-cysteine + L-Cysteine <=> [Enzyme]-S-sulfanylcysteine + L-Alanine (R07460, EC 2.8.1.7). Catalysed by cysteine desulfurase: WANG_0826, nifS (WANG_0875).
* Phosphoenolpyruvate <=> Pyruvate. Nucleoside triphosphate + Pyruvate <=> NDP + Phosphoenolpyruvate (R02320, EC 2.7.1.40). Catalysed by pyruvate kinase: WANG_0711.
* D-Glutamate <=> D-Glutamine. D-Glutamine + H2O <=> D-Glutamate + Ammonia (R01579, EC 3.5.1.2). Catalysed by phosphoribosylformylglycinamidine synthase subunit PurQ / glutaminase: WANG_1541.
* (S)-4-Hydroxymandelate <=> 4-Hydroxyphenylglyoxylate. (S)-4-Hydroxymandelate + Oxygen <=> 4-Hydroxyphenylglyoxylate + Hydrogen peroxide (R06633, EC 1.1.3.46). Catalysed by 4-hydroxymandelate oxidase: WANG_0215.
* GTP <=> Guanosine 3'-diphosphate 5'-triphosphate. ATP + GTP <=> AMP + Guanosine 3'-diphosphate 5'-triphosphate (R00429, EC 2.7.6.5). Catalysed by GTP diphosphokinase / guanosine-3',5'-bis(diphosphate) 3'-diphosphatase: WANG_0733; GTP pyrophosphokinase: WANG_0303, WANG_1000.
* Guanosine 3',5'-bis(diphosphate) <=> GDP. Guanosine 3',5'-bis(diphosphate) + H2O <=> GDP + Diphosphate (R00336, EC 3.1.7.2). Catalysed by GTP diphosphokinase / guanosine-3',5'-bis(diphosphate) 3'-diphosphatase: WANG_0733.
* GDP <=> GTP. GTP + Pyruvate <=> GDP + Phosphoenolpyruvate (R00430, EC 2.7.1.40). Catalysed by pyruvate kinase: WANG_0711.
* Guanine <=> GMP. GMP + Diphosphate <=> Guanine + 5-Phospho-alpha-D-ribose 1-diphosphate (R01229, EC 2.4.2.22, 2.4.2.8). Catalysed by hypoxanthine phosphoribosyltransferase: WANG_0575, WANG_1032; xanthine phosphoribosyltransferase: WANG_1861.
* Xanthine <=> Xanthosine 5'-phosphate. Xanthosine 5'-phosphate + Diphosphate <=> Xanthine + 5-Phospho-alpha-D-ribose 1-diphosphate (R02142, EC 2.4.2.22, 2.4.2.8). Catalysed by hypoxanthine phosphoribosyltransferase: WANG_0575, WANG_1032; xanthine phosphoribosyltransferase: WANG_1861.
* GTP <=> dGTP. dGTP + Thioredoxin disulfide + H2O <=> GTP + Thioredoxin (R02020, EC 1.17.4.2). Catalysed by ribonucleoside-triphosphate reductase (thioredoxin): WANG_1429.
* dGTP <=> dGMP. dGTP + H2O <=> dGMP + Diphosphate (R01855, EC 3.6.1.-). Catalysed by XTP/dITP diphosphohydrolase: WANG_0130.
* Deoxyguanosine <=> dGMP. ATP + Deoxyguanosine <=> ADP + dGMP (R01967, EC 2.7.1.113). Catalysed by deoxyguanosine kinase: dgk2 (WANG_1496).
* GTP <=> dGTP. GTP + Formate <=> dGTP + CO2 + H2O (R11633, EC 1.1.98.6). Catalysed by ribonucleoside-triphosphate reductase (formate): nrdD (WANG_1789).
* Dihydrofolate <=> Folate. Dihydrofolate + NAD+ <=> Folate + NADH + H+ (R02235, EC 1.5.1.3). Catalysed by dihydrofolate reductase: WANG_0764.
* Folate <=> Tetrahydrofolate. Tetrahydrofolate + 2 NAD+ <=> Folate + 2 NADH + 2 H+ (R00937, EC 1.5.1.3). Catalysed by dihydrofolate reductase: WANG_0764.
* Folinic acid <=> 5,10-Methenyltetrahydrofolate. ATP + Folinic acid + H+ <=> ADP + Orthophosphate + 5,10-Methenyltetrahydrofolate (R02301, EC 6.3.3.2). Catalysed by 5-formyltetrahydrofolate cyclo-ligase: WANG_0277.
* Tetrahydrofolate <=> 10-Formyltetrahydrofolate. L-Methionyl-tRNA + 10-Formyltetrahydrofolate <=> Tetrahydrofolate + N-Formylmethionyl-tRNA (R03940, EC 2.1.2.9). Catalysed by methionyl-tRNA formyltransferase: fmt (WANG_0391).
* Folate <=> Tetrahydrofolate. Tetrahydrofolate + 2 NADP+ <=> Folate + 2 NADPH + 2 H+ (R00940, EC 1.5.1.3). Catalysed by dihydrofolate reductase: WANG_0764.
* Dihydrofolate <=> Folate. Dihydrofolate + NADP+ <=> Folate + NADPH + H+ (R02236, EC 1.5.1.3). Catalysed by dihydrofolate reductase: WANG_0764.
* P1,P4-Bis(5'-adenosyl)tetraphosphate <=> ADP. P1,P4-Bis(5'-adenosyl)tetraphosphate + H2O <=> 2 ADP (R00125, EC 3.6.1.41). Catalysed by bis(5'-nucleosyl)-tetraphosphatase (symmetrical): WANG_0256.
* AMP <=> Adenine. AMP + Diphosphate <=> Adenine + 5-Phospho-alpha-D-ribose 1-diphosphate (R00190, EC 2.4.2.7). Catalysed by adenine phosphoribosyltransferase: WANG_0454.
* P1,P4-Bis(5'-adenosyl)tetraphosphate <=> ATP. P1,P4-Bis(5'-adenosyl)tetraphosphate + H2O <=> ATP + AMP (R00184, EC 3.6.1.17). Catalysed by bis(5'-nucleosidyl)-tetraphosphatase: WANG_1192.
* ATP <=> dATP. dATP + Thioredoxin disulfide + H2O <=> ATP + Thioredoxin (R02014, EC 1.17.4.2). Catalysed by ribonucleoside-triphosphate reductase (thioredoxin): WANG_1429.
* dATP <=> dADP. dATP + Pyruvate <=> dADP + Phosphoenolpyruvate (R01138, EC 2.7.1.40). Catalysed by pyruvate kinase: WANG_0711.
* dADP <=> dAMP. ATP + dAMP <=> ADP + dADP (R01547, EC 2.7.4.3). Catalysed by adenylate kinase: adk.
* Deoxyadenosine <=> Deoxyinosine. Deoxyadenosine + H2O <=> Deoxyinosine + Ammonia (R02556, EC 3.5.4.4). Catalysed by adenosine deaminase: add.
* dAMP <=> Deoxyadenosine. ATP + Deoxyadenosine <=> ADP + dAMP (R02089, EC 2.7.1.76). Catalysed by deoxyadenosine kinase: dgk1 (WANG_1497).
* ATP <=> dATP. ATP + Formate <=> dATP + CO2 + H2O (R11634, EC 1.1.98.6). Catalysed by ribonucleoside-triphosphate reductase (formate): nrdD.
* L-Methionine <=> L-Methionine S-oxide. L-Methionine + Thioredoxin disulfide + H2O <=> L-Methionine S-oxide + Thioredoxin (R02025, EC 1.8.4.14). Catalysed by L-methionine (R)-S-oxide reductase: WANG_1895.
* Cob(I)yrinate a,c diamide <=> Adenosyl cobyrinate a,c diamide. Cob(I)yrinate a,c diamide + ATP <=> Adenosyl cobyrinate a,c diamide + Triphosphate (R05220, EC 2.5.1.17). Catalysed by cob(I)alamin adenosyltransferase: WANG_1433.
* 1-(5'-Phosphoribosyl)-5-amino-4-imidazolecarboxamide <=> 5-Amino-4-imidazolecarboxyamide. 1-(5'-Phosphoribosyl)-5-amino-4-imidazolecarboxamide + Diphosphate <=> 5-Amino-4-imidazolecarboxyamide + 5-Phospho-alpha-D-ribose 1-diphosphate (R04378, EC 2.4.2.7). Catalysed by adenine phosphoribosyltransferase: WANG_0454.
* IMP <=> Hypoxanthine. IMP + Diphosphate <=> Hypoxanthine + 5-Phospho-alpha-D-ribose 1-diphosphate (R01132, EC 2.4.2.8). Catalysed by hypoxanthine phosphoribosyltransferase: WANG_0575, WANG_1032.
* IMP <=> GMP. IMP + Ammonia + NADP+ <=> GMP + NADPH + H+ (R01134, EC 1.7.1.7). Catalysed by GMP reductase: WANG_1423.
* Dimethylallyl diphosphate <=> tRNA containing 6-isopentenyladenosine. Dimethylallyl diphosphate + tRNA adenine <=> Diphosphate + tRNA containing 6-isopentenyladenosine (R01122, EC 2.5.1.75). Catalysed by tRNA dimethylallyltransferase: miaA (WANG_0281).
* D-Fructose <=> D-Fructose 6-phosphate. ATP + D-Fructose <=> ADP + D-Fructose 6-phosphate (R00760, EC 2.7.1.4). Catalysed by fructokinase: WANG_1454.
* D-Fructose 1-phosphate <=> Glycerone phosphate. D-Fructose 1-phosphate <=> Glycerone phosphate + D-Glyceraldehyde (R02568, EC 4.1.2.13). Catalysed by fructose-bisphosphate aldolase, class II: WANG_0197.
* D-Fructose 1-phosphate <=> D-Fructose 1,6-bisphosphate. ATP + D-Fructose 1-phosphate <=> ADP + D-Fructose 1,6-bisphosphate (R13203, EC 2.7.1.56). Catalysed by 1-phosphofructokinase: WANG_1338.
* D-Mannose <=> D-Mannose 6-phosphate. Protein N(pi)-phospho-L-histidine + D-Mannose <=> Protein histidine + D-Mannose 6-phosphate (R02630, EC 2.7.1.191). Catalysed by mannose PTS system EIIA component: WANG_1255; mannose PTS system EIIAB component: WANG_1202; mannose PTS system EIIC component: manY1 (WANG_1201); mannose PTS system EIID component: manZ1 (WANG_1200), WANG_1556.
* D-Fructose <=> D-Fructose 1-phosphate. Protein N(pi)-phospho-L-histidine + D-Fructose <=> Protein histidine + D-Fructose 1-phosphate (R03232, EC 2.7.1.202). Catalysed by fructose PTS system EIIBC or EIIC component: fruA (WANG_1337).
* alpha-D-Glucose <=> beta-D-Glucose (R01602, EC 5.1.3.3). Catalysed by aldose 1-epimerase: WANG_0299.
* alpha-D-Glucose 6-phosphate <=> alpha-D-Glucose. Protein N(pi)-phospho-L-histidine + D-Glucose <=> Protein histidine + alpha-D-Glucose 6-phosphate (R02738, EC 2.7.1.199). Catalysed by sugar PTS system EIIA component: WANG_1036.
* Cytidine <=> Cytosine. Cytidine + Orthophosphate <=> Cytosine + alpha-D-Ribose 1-phosphate (R02296, EC 2.4.2.2). Catalysed by pyrimidine-nucleoside phosphorylase: WANG_1761.
* CMP <=> Cytidine. ATP + Cytidine <=> ADP + CMP (R00513, EC 2.7.1.48). Catalysed by uridine kinase: udk (WANG_1059).
* CMP <=> Cytidine. UTP + Cytidine <=> UDP + CMP (R00516). Catalysed by uridine kinase: udk.
* CMP <=> Cytidine. GTP + Cytidine <=> GDP + CMP (R00517, EC 2.7.1.48). Catalysed by uridine kinase: udk.
* CMP <=> Cytidine. dATP + Cytidine <=> dADP + CMP (R01548). Catalysed by uridine kinase: udk.
* CMP <=> Cytidine. dGTP + Cytidine <=> dGDP + CMP (R02091). Catalysed by uridine kinase: udk.
* CMP <=> Cytidine. dCTP + Cytidine <=> dCDP + CMP (R02371). Catalysed by uridine kinase: udk.
* CMP <=> Cytidine. dUTP + Cytidine <=> dUDP + CMP (R02372). Catalysed by uridine kinase: udk.
* CDP <=> CMP. ATP + CMP <=> ADP + CDP (R00512, EC 2.7.4.25). Catalysed by CMP/dCMP kinase: cmk (WANG_0702).
* CTP <=> dCTP. dCTP + Thioredoxin disulfide + H2O <=> CTP + Thioredoxin (R02022, EC 1.17.4.2). Catalysed by ribonucleoside-triphosphate reductase (thioredoxin): WANG_1429.
* dUTP <=> UTP. dUTP + Thioredoxin disulfide + H2O <=> UTP + Thioredoxin (R02023, EC 1.17.4.2). Catalysed by ribonucleoside-triphosphate reductase (thioredoxin): WANG_1429.

The pathway described above: Metabolic pathways - Lactobacillus kefiranofaciens subsp. kefiranofaciens
KEGG pathway lke01100
